Pathway: Galactose metabolism - Ralstonia solanacearum Po82
KEGG pathway rsn00052
Organism: Ralstonia solanacearum Po82 (Prokaryotes > Bacteria > Betaproteobacteria > Ralstonia)
Derived from the reference map by orthology, which does not show that the pathway is active here.
Class: Metabolism > Carbohydrate metabolism

Galactose degradation, Leloir pathway, galactose => alpha-D-glucose-1P (module M00632, partly present)
Step 1: D-Galactose <=> alpha-D-Galactose (R10619, EC 5.1.3.3). Catalysed by aldose 1-epimerase: RSPO_c02281.
Step 2: alpha-D-Galactose => alpha-D-Galactose 1-phosphate. Reaction R01092. No gene is listed for this step.
Step 3: alpha-D-Galactose 1-phosphate + UDP-glucose <=> UDP-alpha-D-galactose + D-Glucose 1-phosphate. Reaction R00955. No gene is listed for this step.
Step 4: UDP-alpha-D-galactose <=> UDP-glucose. UDP-glucose <=> UDP-alpha-D-galactose (R00291, EC 5.1.3.2). Catalysed by UDP-glucose 4-epimerase: galE (RSPO_m00891).

Further reactions
- alpha-D-Glucose <=> alpha-D-Glucose 6-phosphate. ATP + alpha-D-Glucose <=> ADP + alpha-D-Glucose 6-phosphate (R01786, EC 2.7.1.2). Catalysed by glucokinase: glk (RSPO_m01544).
- Sucrose => D-Glucose + D-Fructose. Sucrose + H2O <=> D-Fructose + D-Glucose (R00801, EC 3.2.1.20, 3.2.1.26). Catalysed by alpha-glucosidase: RSPO_c02283; beta-fructofuranosidase: scrB (RSPO_m01380).
- Raffinose => Melibiose. Raffinose + H2O <=> Melibiose + D-Fructose (R02410, EC 3.2.1.26). Catalysed by beta-fructofuranosidase: scrB.
- Stachyose => D-Gal alpha 1->6D-Gal alpha 1->6D-Glucose. Stachyose + H2O <=> D-Gal alpha 1->6D-Gal alpha 1->6D-Glucose + D-Fructose (R03635, EC 3.2.1.26). Catalysed by beta-fructofuranosidase: scrB.
- D-Glucose 1-phosphate <=> UDP-glucose. UTP + D-Glucose 1-phosphate <=> Diphosphate + UDP-glucose (R00289, EC 2.7.7.9). Catalysed by UTP--glucose-1-phosphate uridylyltransferase: galU1 (RSPO_c01193), galU2 (RSPO_m00006).
- D-Glucose 1-phosphate <=> alpha-D-Glucose 6-phosphate (R00959, EC 5.4.2.2). Catalysed by phosphomannomutase / phosphoglucomutase: cpsG (RSPO_c02678).
